AGORA2 Ruminococcus bicirculans ERR2230101: NAD metabolism
Organism: Ruminococcus bicirculans ERR2230101
15 reactions and 9 genes.

1. L-aspartate oxidase (ASPO1), EC 1.4.3.16
   L-aspartate + H2O + O2 => Hydrogen peroxide + Ammonium + Oxaloacetate  (cytosol)
   Genes: ERR2230101.contigs.RAST.CDS.1359
   MetaNetX MNXR81763

2. L-aspartate oxidase (ASPO5), EC 1.4.3.16
   L-aspartate + Fumarate => H+ + Iminoaspartate + Succinate  (cytosol)

3. quinolinate synthase (QULNS), EC 4.1.99.-
   Dihydroxyacetone phosphate + Iminoaspartate => 2 H2O + phosphate + quinolinate(2-)  (cytosol)
   Genes: ERR2230101.contigs.RAST.CDS.1649
   MetaNetX MNXR84092

4. Nicotinate-Nucleotide Diphosphorylase (Carboxylating) (NNDPR), EC 2.4.2.19
   2 H+ + 5-Phospho-alpha-D-ribose 1-diphosphate + quinolinate(2-) => CO2 + Nicotinate D-ribonucleotide + Diphosphate  (cytosol)
   Genes: ERR2230101.contigs.RAST.CDS.1360
   Rhea 12736; KEGG R03348; MetaNetX MNXR101980

5. Nicotinate-Nucleotide Adenylyltransferase (NNATr), EC 2.7.7.1, 2.7.7.18
   ATP + H+ + Nicotinate D-ribonucleotide => Deamino-NAD+ + Diphosphate  (cytosol)
   Genes: ERR2230101.contigs.RAST.CDS.1276
   Rhea 22863; KEGG R03005; MetaNetX MNXR101978

6. NAD synthase (nh3) (NADS1), EC 6.3.1.5, 6.3.5.1
   ATP + Deamino-NAD+ + Ammonium => AMP + H+ + NAD+ + Diphosphate  (cytosol)
   Genes: ERR2230101.contigs.RAST.CDS.1481
   Rhea 21191; KEGG R00189; MetaNetX MNXR101897

7. NAD Synthase (Glutamine-Hydrolysing) (NADS2), EC 6.3.5.1
   ATP + Deamino-NAD+ + L-glutamine + H2O => AMP + L-glutamate + H+ + NAD+ + Diphosphate  (cytosol)
   Genes: ERR2230101.contigs.RAST.CDS.1481
   Rhea 24387; KEGG R00257; MetaNetX MNXR97678

8. Nicotinate-nucleotide dimethylbenzimidazole phosphoribosyltransferase (NNDMBRT), EC 2.4.2.21
   5,6-Dimethylbenzimidazole + Nicotinate D-ribonucleotide => N1-(5-Phospho-alpha-D-ribosyl)-5,6-dimethylbenzimidazole + H+ + Nicotinate  (cytosol)
   MetaNetX MNXR3837

9. NAPRTase (NAPRT), EC 2.4.2.11
   H+ + Nicotinate + 5-Phospho-alpha-D-ribose 1-diphosphate => Nicotinate D-ribonucleotide + Diphosphate  (cytosol)
   Genes: ERR2230101.contigs.RAST.CDS.969
   MetaNetX MNXR101910

10. nucleotide phosphatase (NP1_r), EC 2.4.2.1
   H+ + Nicotinate + alpha-D-Ribose 1-phosphate <=> Nicotinate D-ribonucleoside + phosphate  (cytosol)
   Genes: ERR2230101.contigs.RAST.CDS.1087
   MetaNetX MNXR3856

11. L-aspartate oxidase (ASPO6), EC 1.4.3.16
   L-aspartate + O2 => Hydrogen peroxide + H+ + Iminoaspartate  (cytosol)
   Genes: ERR2230101.contigs.RAST.CDS.1359
   MetaNetX MNXR81767

12. NAD Kinase (NADK), EC 2.7.1.23
   ATP + NAD+ => ADP + H+ + NADP+  (cytosol)
   Genes: ERR2230101.contigs.RAST.CDS.1253
   Rhea 18632; KEGG R00104; MetaNetX MNXR101882

13. NAD kinase (dTTP) (NADK2), EC 2.7.1.23
   dTTP + NAD+ => dTDP + H+ + NADP+  (cytosol)
   Genes: ERR2230101.contigs.RAST.CDS.1253
   MetaNetX MNXR94325

14. Purine-Nucleoside Phosphorylase (PNP), EC 2.4.2.-, 2.4.2.1
   phosphate + N-Ribosylnicotinamide <=> H+ + Nicotinamide + alpha-D-Ribose 1-phosphate  (cytosol)
   Genes: ERR2230101.contigs.RAST.CDS.1087
   KEGG R02294; MetaNetX MNXR103048

15. nicotinamidase (NNAM), EC 3.5.1.19
   H2O + Nicotinamide => Nicotinate + Ammonium  (cytosol)
   Genes: ERR2230101.contigs.RAST.CDS.2189
   MetaNetX MNXR83458

Genes: ERR2230101.contigs.RAST.CDS.1359, ERR2230101.contigs.RAST.CDS.1253, ERR2230101.contigs.RAST.CDS.1481, ERR2230101.contigs.RAST.CDS.969, ERR2230101.contigs.RAST.CDS.2189, ERR2230101.contigs.RAST.CDS.1276, ERR2230101.contigs.RAST.CDS.1360, ERR2230101.contigs.RAST.CDS.1087, ERR2230101.contigs.RAST.CDS.1649